One carbon pool by folate in an organism or community that the file does not name
Subsystem of Aliivibrio_sp_A2_bc49_testmultiplegenomes (TheMEMOLab/SalmonMicrobialGenomeAtlas_SMGA), a genome-scale metabolic model of an organism or community that the file does not name. It holds 9 reactions and 7 genes.
The model file names no subsystems; reactions are grouped by the subsystem or pathway that their identifiers have in BiGG, VMH, KEGG or MetaCyc, so a group may be only a fragment of its pathway.

1. 5 6 7 8 tetrahydrofolate NADP plus oxidoreductase (R_rxn00686), EC 1.5.1.3
   NADP+ + 5,6,7,8-Tetrahydrofolate <-> H+ + NADPH + 7,8-Dihydrofolate  (cytosol)
   Genes: Aliivibrio_sp._A2_bc49__testmultiplegenomes.RAST.CDS.2142

2. dihydrofolate NADP plus oxidoreductase (R_rxn01602), EC 1.5.1.3
   NADP+ + 7,8-Dihydrofolate <-> H+ + NADPH + Folate  (cytosol)
   Genes: Aliivibrio_sp._A2_bc49__testmultiplegenomes.RAST.CDS.2142

3. Formate tetrahydrofolate ligase ADP forming (R_rxn00690), EC 6.3.4.3
   ATP + Formate + 5,6,7,8-Tetrahydrofolate -> ADP + Phosphate + 10-Formyltetrahydrofolate  (cytosol)
   Genes: Aliivibrio_sp._A2_bc49__testmultiplegenomes.RAST.CDS.463

4. 5 10 Methenyltetrahydrofolate 5 hydrolase decyclizing (R_rxn01211), EC 3.5.4.9
   H2O + 5,10-Methenyltetrahydrofolate <-> H+ + 10-Formyltetrahydrofolate  (cytosol)
   Genes: Aliivibrio_sp._A2_bc49__testmultiplegenomes.RAST.CDS.491

5. 5 methyltetrahydrofolate NADP plus oxidoreductase (R_rxn00910), EC 1.5.1.20
   NADP+ + 5-Methyltetrahydrofolate <-> H+ + NADPH + 5,10-Methylenetetrahydrofolate  (cytosol)
   Genes: Aliivibrio_sp._A2_bc49__testmultiplegenomes.RAST.CDS.2688

6. 5 10 methylenetetrahydrofolate NADP plus oxidoreductase (R_rxn00907), EC 1.5.1.5
   NADP+ + 5,10-Methylenetetrahydrofolate <-> NADPH + 5,10-Methenyltetrahydrofolate  (cytosol)
   Genes: Aliivibrio_sp._A2_bc49__testmultiplegenomes.RAST.CDS.491

7. S Aminomethyldihydrolipoylprotein 6S tetrahydrofolate aminomethyltransferase ammonia forming (R_rxn01652), EC 2.1.2.10
   H2O + 5,10-Methenyltetrahydrofolate <-> H+ + 5-Formyltetrahydrofolate  (cytosol)
   Genes: Aliivibrio_sp._A2_bc49__testmultiplegenomes.RAST.CDS.1691

8. 5 Formyltetrahydrofolate cyclo ligase ADP forming (R_rxn01653), EC 6.3.3.2
   ATP + 5-Formyltetrahydrofolate -> ADP + Phosphate + 5,10-Methenyltetrahydrofolate  (cytosol)
   Genes: Aliivibrio_sp._A2_bc49__testmultiplegenomes.RAST.CDS.175

9. R04326 (R_rxn03005), EC 2.1.2.2
   2 H+ + 5,6,7,8-Tetrahydrofolate + N2-Formyl-N1-(5-phospho-D-ribosyl)glycinamide <-> H2O + 5,10-Methenyltetrahydrofolate + N1-(5-Phospho-D-ribosyl)glycinamide  (cytosol)
   Genes: Aliivibrio_sp._A2_bc49__testmultiplegenomes.RAST.CDS.321

Genes: Aliivibrio_sp._A2_bc49__testmultiplegenomes.RAST.CDS.2142, Aliivibrio_sp._A2_bc49__testmultiplegenomes.RAST.CDS.463, Aliivibrio_sp._A2_bc49__testmultiplegenomes.RAST.CDS.491, Aliivibrio_sp._A2_bc49__testmultiplegenomes.RAST.CDS.2688, Aliivibrio_sp._A2_bc49__testmultiplegenomes.RAST.CDS.1691, Aliivibrio_sp._A2_bc49__testmultiplegenomes.RAST.CDS.175, Aliivibrio_sp._A2_bc49__testmultiplegenomes.RAST.CDS.321